Nucleotide metabolism - Streptomyces parvulus
KEGG pathway spav01232
Organism: Streptomyces parvulus (Prokaryotes > Bacteria > Actinomycetota > Streptomyces)
The steps and any description are KEGG's general ones. This genome's genes are matched to them by orthology.
Class: Pathway map

[Deoxyribonucleotide biosynthesis, ADP/GDP/CDP/UDP => dATP/dGTP/dCTP/dUTP (module M00053, complete in this genome)]
1. ADP => dADP. dADP + Thioredoxin disulfide + H2O <=> Thioredoxin + ADP (R02017, EC 1.17.4.1). Catalysed by ribonucleoside-diphosphate reductase alpha chain: Spa2297_22110, Spa2297_24575; ribonucleoside-diphosphate reductase beta chain: Spa2297_22105.
2. dADP <=> dATP. ATP + dADP <=> ADP + dATP (R01137, EC 2.7.4.6). Catalysed by nucleoside-diphosphate kinase: Spa2297_11040.
3. New starting compound: GDP => dGDP. dGDP + Thioredoxin disulfide + H2O <=> GDP + Thioredoxin (R02019, EC 1.17.4.1). Catalysed by ribonucleoside-diphosphate reductase alpha chain: Spa2297_22110, Spa2297_24575; ribonucleoside-diphosphate reductase beta chain: Spa2297_22105.
4. dGDP <=> dGTP. ATP + dGDP <=> ADP + dGTP (R01857, EC 2.7.4.6). Catalysed by nucleoside-diphosphate kinase: Spa2297_11040.
5. New starting compound: CDP => dCDP. dCDP + Thioredoxin disulfide + H2O <=> Thioredoxin + CDP (R02024, EC 1.17.4.1). Catalysed by ribonucleoside-diphosphate reductase alpha chain: Spa2297_22110, Spa2297_24575; ribonucleoside-diphosphate reductase beta chain: Spa2297_22105.
6. dCDP <=> dCTP. ATP + dCDP <=> ADP + dCTP (R02326, EC 2.7.4.6). Catalysed by nucleoside-diphosphate kinase: Spa2297_11040.
7. New starting compound: UDP <=> dUDP. dUDP + Thioredoxin disulfide + H2O <=> Thioredoxin + UDP (R02018, EC 1.17.4.1). Catalysed by ribonucleoside-diphosphate reductase alpha chain: Spa2297_22110, Spa2297_24575; ribonucleoside-diphosphate reductase beta chain: Spa2297_22105.
8. dUDP <=> dUTP. ATP + dUDP <=> ADP + dUTP (R02331, EC 2.7.4.6). Catalysed by nucleoside-diphosphate kinase: Spa2297_11040.

[Pyrimidine deoxyribonucleotide biosynthesis, UDP => dTTP (module M00938, complete in this genome)]
1. UDP <=> dUDP. Reaction R02018 (Spa2297_22110, Spa2297_24575, Spa2297_22105), as in step 7 of module M00053.
2. dUDP <=> dUTP. Reaction R02331 (Spa2297_11040), as in step 8 of module M00053.
3. dUTP => dUMP. dUTP + H2O <=> dUMP + Diphosphate (R02100, EC 3.6.1.23). Catalysed by dUTP diphosphatase: Spa2297_24855.
4. dUMP => dTMP. 5,10-Methylenetetrahydrofolate + dUMP + NADPH + H+ <=> Tetrahydrofolate + dTMP + NADP+ (R06613, EC 2.1.1.148). Catalysed by thymidylate synthase (FAD): Spa2297_24255.
5. dTMP => dTDP. ATP + dTMP <=> ADP + dTDP (R02094, EC 2.7.4.9). Catalysed by dTMP kinase: Spa2297_18000.
6. dTDP <=> dTTP. ATP + dTDP <=> ADP + dTTP (R02093, EC 2.7.4.6). Catalysed by nucleoside-diphosphate kinase: Spa2297_11040.

[Guanine ribonucleotide biosynthesis, IMP => GDP,GTP (module M00050, complete in this genome)]
1. IMP => Xanthosine 5'-phosphate. IMP + NAD+ + H2O <=> Xanthosine 5'-phosphate + NADH + H+ (R01130, EC 1.1.1.205). Catalysed by IMP dehydrogenase: Spa2297_20120, Spa2297_20125.
2. Xanthosine 5'-phosphate => GMP. ATP + Xanthosine 5'-phosphate + Ammonia <=> AMP + Diphosphate + GMP (R01230, EC 6.3.5.2). Catalysed by GMP synthase (glutamine-hydrolysing): Spa2297_20180, Spa2297_30625. Alternatively: ATP + Xanthosine 5'-phosphate + L-Glutamine + H2O <=> AMP + Diphosphate + GMP + L-Glutamate (R01231, EC 6.3.5.2). Catalysed by GMP synthase (glutamine-hydrolysing): Spa2297_20180, Spa2297_30625.
3. GMP <=> GDP. ATP + GMP <=> ADP + GDP (R00332, EC 2.7.4.8). Catalysed by guanylate kinase: Spa2297_05565.
4. GDP <=> GTP. ATP + GDP <=> ADP + GTP (R00330, EC 2.7.4.6). Catalysed by nucleoside-diphosphate kinase: Spa2297_11040.

[Pyrimidine ribonucleotide biosynthesis, UMP => UDP/UTP,CDP/CTP (module M00052, complete in this genome)]
1. UMP <=> UDP. ATP + UMP <=> ADP + UDP (R00158, EC 2.7.4.22). Catalysed by uridylate kinase: Spa2297_23825.
2. UDP <=> UTP. ATP + UDP <=> ADP + UTP (R00156, EC 2.7.4.6). Catalysed by nucleoside-diphosphate kinase: Spa2297_11040.
3. UTP => CTP. ATP + UTP + Ammonia <=> ADP + Orthophosphate + CTP (R00571, EC 6.3.4.2). Catalysed by CTP synthase: Spa2297_07005. Alternatively: ATP + UTP + L-Glutamine + H2O <=> ADP + Orthophosphate + CTP + L-Glutamate (R00573, EC 6.3.4.2). Catalysed by CTP synthase: Spa2297_07005.
4. CTP <=> CDP. ATP + CDP <=> ADP + CTP (R00570, EC 2.7.4.6). Catalysed by nucleoside-diphosphate kinase: Spa2297_11040.

[Adenine ribonucleotide degradation, AMP => Urate (module M00958, complete in this genome)]
1. AMP => IMP. Reaction R00181. No gene is listed for this step.
2. IMP => Inosine. IMP + H2O <=> Inosine + Orthophosphate (R01126, EC 3.1.3.5). Catalysed by 5'-nucleotidase: Spa2297_15415; 5'-nucleotidase: Spa2297_12150.
3. From the substrate of step 1: AMP => Adenosine. AMP + H2O <=> Adenosine + Orthophosphate (R00183, EC 3.1.3.5). Catalysed by 5'-nucleotidase: Spa2297_15415; 5'-nucleotidase: Spa2297_12150.
4. Adenosine => Inosine. Adenosine + H2O <=> Inosine + Ammonia (R01560, EC 3.5.4.4). Catalysed by adenosine deaminase: Spa2297_02345, Spa2297_19590, Spa2297_20740; purine-nucleoside/S-methyl-5'-thioadenosine phosphorylase / adenosine deaminase: Spa2297_08510.
5. Inosine <=> Hypoxanthine. Inosine + Orthophosphate <=> Hypoxanthine + alpha-D-Ribose 1-phosphate (R01863, EC 2.4.2.1). Catalysed by purine-nucleoside phosphorylase: Spa2297_20815; purine-nucleoside/S-methyl-5'-thioadenosine phosphorylase / adenosine deaminase: Spa2297_08510.
6. Hypoxanthine => Xanthine. Hypoxanthine + NAD+ + H2O <=> Xanthine + NADH + H+ (R01768, EC 1.17.1.4). Catalysed by xanthine dehydrogenase YagR molybdenum-binding subunit: Spa2297_03810, Spa2297_29260, Spa2297_30235, Spa2297_33555; xanthine dehydrogenase YagS FAD-binding subunit: Spa2297_03815, Spa2297_29265, Spa2297_30240, Spa2297_33560; xanthine dehydrogenase YagT iron-sulfur-binding subunit: Spa2297_03820, Spa2297_29270, Spa2297_30245, Spa2297_33565.
7. Xanthine => Urate. Xanthine + NAD+ + H2O <=> Urate + NADH + H+ (R02103, EC 1.17.1.4). Catalysed by xanthine dehydrogenase YagR molybdenum-binding subunit: Spa2297_03810, Spa2297_29260, Spa2297_30235, Spa2297_33555; xanthine dehydrogenase YagS FAD-binding subunit: Spa2297_03815, Spa2297_29265, Spa2297_30240, Spa2297_33560; xanthine dehydrogenase YagT iron-sulfur-binding subunit: Spa2297_03820, Spa2297_29270, Spa2297_30245, Spa2297_33565.

[Adenine ribonucleotide biosynthesis, IMP => ADP,ATP (module M00049, complete in this genome)]
1. IMP => N6-(1,2-Dicarboxyethyl)-AMP. GTP + IMP + L-Aspartate <=> GDP + Orthophosphate + N6-(1,2-Dicarboxyethyl)-AMP (R01135, EC 6.3.4.4). Catalysed by adenylosuccinate synthase: Spa2297_17675.
2. N6-(1,2-Dicarboxyethyl)-AMP => AMP. N6-(1,2-Dicarboxyethyl)-AMP <=> Fumarate + AMP (R01083, EC 4.3.2.2). Catalysed by adenylosuccinate lyase: Spa2297_04575.
3. AMP <=> ADP. ATP + AMP <=> 2 ADP (R00127, EC 2.7.4.3). Catalysed by adenylate kinase: Spa2297_19900.
4. ADP <=> ATP. ATP + NDP <=> ADP + Nucleoside triphosphate (R00331, EC 2.7.4.6). Catalysed by nucleoside-diphosphate kinase: Spa2297_11040.

[Guanine ribonucleotide degradation, GMP => Urate (module M00959, partly present)]
1. GMP => Guanosine. GMP + H2O <=> Guanosine + Orthophosphate (R01227, EC 3.1.3.5). Catalysed by 5'-nucleotidase: Spa2297_15415; 5'-nucleotidase: Spa2297_12150.
2. Guanosine <=> Guanine. Guanosine + Orthophosphate <=> Guanine + alpha-D-Ribose 1-phosphate (R02147, EC 2.4.2.1). Catalysed by purine-nucleoside phosphorylase: Spa2297_20815; purine-nucleoside/S-methyl-5'-thioadenosine phosphorylase / adenosine deaminase: Spa2297_08510.
3. Guanine => Xanthine. Reaction R01676. No gene is listed for this step.
4. Xanthine => Urate. Reaction R02103 (Spa2297_03810, Spa2297_29260, Spa2297_30235, Spa2297_33555, Spa2297_03815, Spa2297_29265, Spa2297_30240, Spa2297_33560, Spa2297_03820, Spa2297_29270, Spa2297_30245, Spa2297_33565), as in step 7 of module M00958.

[Further reactions]
* Adenine <=> AMP. AMP + Diphosphate <=> Adenine + 5-Phospho-alpha-D-ribose 1-diphosphate (R00190, EC 2.4.2.7). Catalysed by adenine phosphoribosyltransferase: Spa2297_05730.
* Adenine => Hypoxanthine. Adenine + H2O <=> Hypoxanthine + Ammonia (R01244, EC 3.5.4.2). Catalysed by adenine deaminase: Spa2297_10720.
* Hypoxanthine => IMP. IMP + Diphosphate <=> Hypoxanthine + 5-Phospho-alpha-D-ribose 1-diphosphate (R01132, EC 2.4.2.8). Catalysed by hypoxanthine phosphoribosyltransferase: Spa2297_18175.
* GMP => IMP. IMP + Ammonia + NADP+ <=> GMP + NADPH + H+ (R01134, EC 1.7.1.7). Catalysed by GMP reductase: Spa2297_05510.
* dGTP => Deoxyguanosine. dGTP + H2O <=> Deoxyguanosine + Triphosphate (R01856, EC 3.1.5.1). Catalysed by dGTPase: Spa2297_10425.
* dGMP => Deoxyguanosine. dGMP + H2O <=> Deoxyguanosine + Orthophosphate (R01968, EC 3.1.3.5). Catalysed by 5'-nucleotidase: Spa2297_15415; 5'-nucleotidase: Spa2297_12150.
* Deoxyguanosine <=> Guanine. Deoxyguanosine + Orthophosphate <=> Guanine + 2-Deoxy-D-ribose 1-phosphate (R01969, EC 2.4.2.1). Catalysed by purine-nucleoside phosphorylase: Spa2297_20815.
* Guanine => GMP. GMP + Diphosphate <=> Guanine + 5-Phospho-alpha-D-ribose 1-diphosphate (R01229, EC 2.4.2.8). Catalysed by hypoxanthine phosphoribosyltransferase: Spa2297_18175.
* dGMP <=> dGDP. ATP + dGMP <=> ADP + dGDP (R02090, EC 2.7.4.8). Catalysed by guanylate kinase: Spa2297_05565.
* Cytosine => Uracil. Cytosine + H2O <=> Uracil + Ammonia (R00974, EC 3.5.4.1). Catalysed by cytosine/creatinine deaminase: Spa2297_19545.
* Uracil => UMP. UMP + Diphosphate <=> Uracil + 5-Phospho-alpha-D-ribose 1-diphosphate (R00966, EC 2.4.2.9). Catalysed by uracil phosphoribosyltransferase: Spa2297_15940; pyrimidine operon attenuation protein / uracil phosphoribosyltransferase: Spa2297_05610.
* UMP => Uridine. UMP + H2O <=> Uridine + Orthophosphate (R00963, EC 3.1.3.5). Catalysed by 5'-nucleotidase: Spa2297_15415; 5'-nucleotidase: Spa2297_12150.
* Uridine => UMP. ATP + Uridine <=> ADP + UMP (R00964, EC 2.7.1.48). Catalysed by uridine kinase: Spa2297_20780.
* Uridine => UMP. GTP + Uridine <=> GDP + UMP (R00968, EC 2.7.1.48). Catalysed by uridine kinase: Spa2297_20780.
* CMP => Cytidine. CMP + H2O <=> Cytidine + Orthophosphate (R00511, EC 3.1.3.5). Catalysed by 5'-nucleotidase: Spa2297_15415; 5'-nucleotidase: Spa2297_12150.
* Cytidine => CMP. ATP + Cytidine <=> ADP + CMP (R00513, EC 2.7.1.48). Catalysed by uridine kinase: Spa2297_20780.
* CMP <=> CDP. ATP + CMP <=> ADP + CDP (R00512, EC 2.7.4.25). Catalysed by CMP/dCMP kinase: Spa2297_06935.
* Cytidine => CMP. GTP + Cytidine <=> GDP + CMP (R00517, EC 2.7.1.48). Catalysed by uridine kinase: Spa2297_20780.
* Cytidine => Uridine. Cytidine + H2O <=> Uridine + Ammonia (R01878, EC 3.5.4.5). Catalysed by cytidine deaminase: Spa2297_20695, Spa2297_24070.
* dUMP => dUDP. ATP + dUMP <=> ADP + dUDP (R02098, EC 2.7.4.9). Catalysed by dTMP kinase: Spa2297_18000.
* dUMP => Deoxyuridine. dUMP + H2O <=> Deoxyuridine + Orthophosphate (R02102, EC 3.1.3.5). Catalysed by 5'-nucleotidase: Spa2297_15415; 5'-nucleotidase: Spa2297_12150.
* Deoxyuridine => dUMP. ATP + Deoxyuridine <=> ADP + dUMP (R02099, EC 2.7.1.21). Catalysed by thymidine kinase: Spa2297_24780.
* dCMP => Deoxycytidine. dCMP + H2O <=> Deoxycytidine + Orthophosphate (R01664, EC 3.1.3.5). Catalysed by 5'-nucleotidase: Spa2297_15415; 5'-nucleotidase: Spa2297_12150.
* dCMP <=> dCDP. ATP + dCMP <=> ADP + dCDP (R01665, EC 2.7.4.25). Catalysed by CMP/dCMP kinase: Spa2297_06935.
* Deoxycytidine => Deoxyuridine. Deoxycytidine + H2O <=> Deoxyuridine + Ammonia (R02485, EC 3.5.4.5). Catalysed by cytidine deaminase: Spa2297_20695, Spa2297_24070.
* dCTP => dUTP. dCTP + H2O <=> dUTP + Ammonia (R02325, EC 3.5.4.13). Catalysed by dCTP deaminase: Spa2297_17445.
* dTMP => Thymidine. dTMP + H2O <=> Thymidine + Orthophosphate (R01569, EC 3.1.3.5). Catalysed by 5'-nucleotidase: Spa2297_15415; 5'-nucleotidase: Spa2297_12150.
* Thymidine => dTMP. ATP + Thymidine <=> ADP + dTMP (R01567, EC 2.7.1.21). Catalysed by thymidine kinase: Spa2297_24780.
* Thymidine <=> Thymine. Thymidine + Orthophosphate <=> Thymine + 2-Deoxy-D-ribose 1-phosphate (R01570, EC 2.4.2.4). Catalysed by thymidine phosphorylase: Spa2297_20700.
* dTTP => dTMP. dTTP + H2O <=> dTMP + Diphosphate (R11323, EC 3.6.1.-). Catalysed by nucleoside triphosphate pyrophosphatase: Spa2297_20845.
* Adenosine <=> AMP. ATP + Adenosine <=> ADP + AMP (R00185, EC 2.7.1.20). Catalysed by adenosine kinase: Spa2297_08900.
* Adenosine <=> Adenine. Adenosine + Orthophosphate <=> Adenine + alpha-D-Ribose 1-phosphate (R01561, EC 2.4.2.1). Catalysed by purine-nucleoside phosphorylase: Spa2297_20815; purine-nucleoside/S-methyl-5'-thioadenosine phosphorylase / adenosine deaminase: Spa2297_08510.
* Xanthine => Xanthosine 5'-phosphate. Xanthosine 5'-phosphate + Diphosphate <=> Xanthine + 5-Phospho-alpha-D-ribose 1-diphosphate (R02142, EC 2.4.2.8). Catalysed by hypoxanthine phosphoribosyltransferase: Spa2297_18175.
* Xanthosine 5'-phosphate => Xanthosine. Xanthosine 5'-phosphate + H2O <=> Xanthosine + Orthophosphate (R02719, EC 3.1.3.5). Catalysed by 5'-nucleotidase: Spa2297_15415; 5'-nucleotidase: Spa2297_12150.
* Xanthosine <=> Xanthine. Xanthosine + Orthophosphate <=> Xanthine + alpha-D-Ribose 1-phosphate (R02297, EC 2.4.2.1). Catalysed by purine-nucleoside phosphorylase: Spa2297_20815.
* UTP => UMP. UTP + H2O <=> UMP + Diphosphate (R00662, EC 3.6.1.-). Catalysed by nucleoside triphosphate pyrophosphatase: Spa2297_20845.
* CTP => CMP. CTP + H2O <=> CMP + Diphosphate (R00515, EC 3.6.1.-). Catalysed by nucleoside triphosphate pyrophosphatase: Spa2297_20845.
* XTP => Xanthosine 5'-phosphate. XTP + H2O <=> Xanthosine 5'-phosphate + Diphosphate (R02720, EC 3.6.1.66). Catalysed by XTP/dITP diphosphohydrolase: Spa2297_12410.
* dIDP <=> dITP. ATP + dIDP <=> ADP + dITP (R03530, EC 2.7.4.6). Catalysed by nucleoside-diphosphate kinase: Spa2297_11040.
* dITP => 2'-Deoxyinosine 5'-phosphate. dITP + H2O <=> 2'-Deoxyinosine 5'-phosphate + Diphosphate (R03531, EC 3.6.1.66). Catalysed by XTP/dITP diphosphohydrolase: Spa2297_12410.
* 2'-Deoxyinosine 5'-phosphate => Deoxyinosine. 2'-Deoxyinosine 5'-phosphate + H2O <=> Deoxyinosine + Orthophosphate (R12958, EC 3.1.3.5). Catalysed by 5'-nucleotidase: Spa2297_15415; 5'-nucleotidase: Spa2297_12150.
* Deoxyinosine <=> Hypoxanthine. Deoxyinosine + Orthophosphate <=> Hypoxanthine + 2-Deoxy-D-ribose 1-phosphate (R02748, EC 2.4.2.1). Catalysed by purine-nucleoside phosphorylase: Spa2297_20815.
* IDP <=> ITP. ATP + IDP <=> ADP + ITP (R00722, EC 2.7.4.6). Catalysed by nucleoside-diphosphate kinase: Spa2297_11040.
* dAMP <=> dADP. ATP + dAMP <=> ADP + dADP (R01547, EC 2.7.4.3). Catalysed by adenylate kinase: Spa2297_19900.
* dAMP => Deoxyadenosine. dAMP + H2O <=> Deoxyadenosine + Orthophosphate (R02088, EC 3.1.3.5). Catalysed by 5'-nucleotidase: Spa2297_15415; 5'-nucleotidase: Spa2297_12150.
* Deoxyadenosine => Deoxyinosine. Deoxyadenosine + H2O <=> Deoxyinosine + Ammonia (R02556, EC 3.5.4.4). Catalysed by adenosine deaminase: Spa2297_02345, Spa2297_19590, Spa2297_20740.
* Deoxyadenosine <=> Adenine. Deoxyadenosine + Orthophosphate <=> Adenine + 2-Deoxy-D-ribose 1-phosphate (R02557, EC 2.4.2.1). Catalysed by purine-nucleoside phosphorylase: Spa2297_20815.

[Modules complete in this genome]
* Adenine ribonucleotide biosynthesis, IMP => ADP,ATP (M00049)
* Guanine ribonucleotide biosynthesis, IMP => GDP,GTP (M00050)
* Pyrimidine ribonucleotide biosynthesis, UMP => UDP/UTP,CDP/CTP (M00052)
* Deoxyribonucleotide biosynthesis, ADP/GDP/CDP/UDP => dATP/dGTP/dCTP/dUTP (M00053)
* Pyrimidine deoxyribonucleotide biosynthesis, UDP => dTTP (M00938)
* Adenine ribonucleotide degradation, AMP => Urate (M00958)
